A KEGG organism pathway
Organism: Rhizobium lentis (Prokaryotes > Bacteria > Alphaproteobacteria > Rhizobium) (part 1 of 10)
Derived from the reference map by orthology, which does not show that the pathway is active here.

Reaction sequence 1:
(1) Acetyl-[acyl-carrier protein] + Malonyl-[acyl-carrier protein] <=> Acetoacetyl-[acp]. Acetyl-[acyl-carrier protein] + Malonyl-[acyl-carrier protein] <=> Acetoacetyl-[acp] + CO2 + Acyl-carrier protein (R04355, EC 2.3.1.179, 2.3.1.41). Catalysed by 3-oxoacyl-[acyl-carrier-protein] synthase I: fabB (J0663_09215), J0663_28835; 3-oxoacyl-[acyl-carrier-protein] synthase II: fabF (J0663_16160), fabF (J0663_20010), J0663_21970, J0663_21975.
(2) Acetoacetyl-[acp] <=> (3R)-3-Hydroxybutanoyl-[acyl-carrier protein]. (3R)-3-Hydroxybutanoyl-[acyl-carrier protein] + NADP+ <=> Acetoacetyl-[acp] + NADPH + H+ (R04533, EC 1.1.1.100). Catalysed by 3-oxoacyl-[acyl-carrier protein] reductase: J0663_02845, J0663_04495, J0663_07275, J0663_13920, J0663_15350, fabG (J0663_16150), J0663_22330, J0663_24755, J0663_25835, J0663_27880, J0663_29965.
(3) (3R)-3-Hydroxybutanoyl-[acyl-carrier protein] <=> But-2-enoyl-[acyl-carrier protein]. (3R)-3-Hydroxybutanoyl-[acyl-carrier protein] <=> But-2-enoyl-[acyl-carrier protein] + H2O (R04428, EC 4.2.1.59). Catalysed by 3-hydroxyacyl-[acyl-carrier protein] dehydratase / trans-2-decenoyl-[acyl-carrier protein] isomerase: fabA (J0663_09210); 3-hydroxyacyl-[acyl-carrier-protein] dehydratase: fabZ (J0663_19010), J0663_21980.
(4) But-2-enoyl-[acyl-carrier protein] <=> Butyryl-[acp]. Butyryl-[acp] + NAD+ <=> But-2-enoyl-[acyl-carrier protein] + NADH + H+ (R04429, EC 1.3.1.9). Catalysed by enoyl-[acyl-carrier protein] reductase I: fabI (J0663_09220), fabI (J0663_13390), fabI (J0663_17850). Alternatively: Butyryl-[acp] + NADP+ <=> But-2-enoyl-[acyl-carrier protein] + NADPH + H+ (R04430, EC 1.3.1.10). Catalysed by enoyl-[acyl-carrier protein] reductase I: fabI.
(5) Butyryl-[acp] + Malonyl-[acyl-carrier protein] <=> 3-Oxohexanoyl-[acp]. Butyryl-[acp] + Malonyl-[acyl-carrier protein] <=> 3-Oxohexanoyl-[acp] + CO2 + Acyl-carrier protein (R04952, EC 2.3.1.179, 2.3.1.41). Catalysed by 3-oxoacyl-[acyl-carrier-protein] synthase I: fabB, J0663_28835; 3-oxoacyl-[acyl-carrier-protein] synthase II: fabF, J0663_21970, J0663_21975.
(6) 3-Oxohexanoyl-[acp] <=> (3R)-3-Hydroxyhexanoyl-[acyl-carrier protein]. (3R)-3-Hydroxyhexanoyl-[acyl-carrier protein] + NADP+ <=> 3-Oxohexanoyl-[acp] + NADPH + H+ (R04953, EC 1.1.1.100). Catalysed by 3-oxoacyl-[acyl-carrier protein] reductase: J0663_02845, J0663_04495, J0663_07275, J0663_13920, J0663_15350, fabG, J0663_22330, J0663_24755, J0663_25835, J0663_27880, J0663_29965.
(7) (3R)-3-Hydroxyhexanoyl-[acyl-carrier protein] <=> trans-Hex-2-enoyl-[acp]. (3R)-3-Hydroxyhexanoyl-[acyl-carrier protein] <=> trans-Hex-2-enoyl-[acp] + H2O (R04954, EC 4.2.1.59). Catalysed by 3-hydroxyacyl-[acyl-carrier protein] dehydratase / trans-2-decenoyl-[acyl-carrier protein] isomerase: fabA; 3-hydroxyacyl-[acyl-carrier-protein] dehydratase: fabZ, J0663_21980.
(8) trans-Hex-2-enoyl-[acp] <=> Hexanoyl-[acp]. Hexanoyl-[acp] + NAD+ <=> trans-Hex-2-enoyl-[acp] + NADH + H+ (R04955, EC 1.3.1.9). Catalysed by enoyl-[acyl-carrier protein] reductase I: fabI. Alternatively: Hexanoyl-[acp] + NADP+ <=> trans-Hex-2-enoyl-[acp] + NADPH + H+ (R04956, EC 1.3.1.10). Catalysed by enoyl-[acyl-carrier protein] reductase I: fabI.
(9) Hexanoyl-[acp] + Malonyl-[acyl-carrier protein] <=> 3-Oxooctanoyl-[acp]. Hexanoyl-[acp] + Malonyl-[acyl-carrier protein] <=> 3-Oxooctanoyl-[acp] + CO2 + Acyl-carrier protein (R04957, EC 2.3.1.179, 2.3.1.41). Catalysed by 3-oxoacyl-[acyl-carrier-protein] synthase I: fabB, J0663_28835; 3-oxoacyl-[acyl-carrier-protein] synthase II: fabF, J0663_21970, J0663_21975.
(10) 3-Oxooctanoyl-[acp] <=> (3R)-3-Hydroxyoctanoyl-[acyl-carrier protein]. (3R)-3-Hydroxyoctanoyl-[acyl-carrier protein] + NADP+ <=> 3-Oxooctanoyl-[acp] + NADPH + H+ (R04536, EC 1.1.1.100). Catalysed by 3-oxoacyl-[acyl-carrier protein] reductase: J0663_02845, J0663_04495, J0663_07275, J0663_13920, J0663_15350, fabG, J0663_22330, J0663_24755, J0663_25835, J0663_27880, J0663_29965.
(11) (3R)-3-Hydroxyoctanoyl-[acyl-carrier protein] <=> trans-Oct-2-enoyl-[acp]. (3R)-3-Hydroxyoctanoyl-[acyl-carrier protein] <=> trans-Oct-2-enoyl-[acp] + H2O (R04537, EC 4.2.1.59). Catalysed by 3-hydroxyacyl-[acyl-carrier protein] dehydratase / trans-2-decenoyl-[acyl-carrier protein] isomerase: fabA; 3-hydroxyacyl-[acyl-carrier-protein] dehydratase: fabZ, J0663_21980.
(12) trans-Oct-2-enoyl-[acp] <=> Octanoyl-[acp]. Octanoyl-[acp] + NAD+ <=> trans-Oct-2-enoyl-[acp] + NADH + H+ (R04958, EC 1.3.1.9). Catalysed by enoyl-[acyl-carrier protein] reductase I: fabI. Alternatively: Octanoyl-[acp] + NADP+ <=> trans-Oct-2-enoyl-[acp] + NADPH + H+ (R04959, EC 1.3.1.10). Catalysed by enoyl-[acyl-carrier protein] reductase I: fabI.
(13) Octanoyl-[acp] + Malonyl-[acyl-carrier protein] <=> 3-Oxodecanoyl-[acp]. Octanoyl-[acp] + Malonyl-[acyl-carrier protein] <=> 3-Oxodecanoyl-[acp] + CO2 + Acyl-carrier protein (R04960, EC 2.3.1.179, 2.3.1.41). Catalysed by 3-oxoacyl-[acyl-carrier-protein] synthase I: fabB, J0663_28835; 3-oxoacyl-[acyl-carrier-protein] synthase II: fabF, J0663_21970, J0663_21975.
(14) 3-Oxodecanoyl-[acp] <=> (3R)-3-Hydroxydecanoyl-[acyl-carrier protein]. (3R)-3-Hydroxydecanoyl-[acyl-carrier protein] + NADP+ <=> 3-Oxodecanoyl-[acp] + NADPH (R04534, EC 1.1.1.100). Catalysed by 3-oxoacyl-[acyl-carrier protein] reductase: J0663_02845, J0663_04495, J0663_07275, J0663_13920, J0663_15350, fabG, J0663_22330, J0663_24755, J0663_25835, J0663_27880, J0663_29965.
(15) (3R)-3-Hydroxydecanoyl-[acyl-carrier protein] <=> trans-Dec-2-enoyl-[acp]. (3R)-3-Hydroxydecanoyl-[acyl-carrier protein] <=> trans-Dec-2-enoyl-[acp] + H2O (R04535, EC 4.2.1.59). Catalysed by 3-hydroxyacyl-[acyl-carrier protein] dehydratase / trans-2-decenoyl-[acyl-carrier protein] isomerase: fabA; 3-hydroxyacyl-[acyl-carrier-protein] dehydratase: fabZ, J0663_21980.
(16) trans-Dec-2-enoyl-[acp] <=> Decanoyl-[acp]. Decanoyl-[acp] + NAD+ <=> trans-Dec-2-enoyl-[acp] + NADH + H+ (R04961, EC 1.3.1.9). Catalysed by enoyl-[acyl-carrier protein] reductase I: fabI. Alternatively: Decanoyl-[acp] + NADP+ <=> trans-Dec-2-enoyl-[acp] + NADPH + H+ (R04962, EC 1.3.1.10). Catalysed by enoyl-[acyl-carrier protein] reductase I: fabI.
(17) Decanoyl-[acp] + Malonyl-[acyl-carrier protein] <=> 3-Oxododecanoyl-[acp]. Decanoyl-[acp] + Malonyl-[acyl-carrier protein] <=> 3-Oxododecanoyl-[acp] + CO2 + Acyl-carrier protein (R04963, EC 2.3.1.179, 2.3.1.41). Catalysed by 3-oxoacyl-[acyl-carrier-protein] synthase I: fabB, J0663_28835; 3-oxoacyl-[acyl-carrier-protein] synthase II: fabF, J0663_21970, J0663_21975.
(18) 3-Oxododecanoyl-[acp] <=> (3R)-3-Hydroxydodecanoyl-[acyl-carrier protein]. (3R)-3-Hydroxydodecanoyl-[acyl-carrier protein] + NADP+ <=> 3-Oxododecanoyl-[acp] + NADPH + H+ (R04964, EC 1.1.1.100). Catalysed by 3-oxoacyl-[acyl-carrier protein] reductase: J0663_02845, J0663_04495, J0663_07275, J0663_13920, J0663_15350, fabG, J0663_22330, J0663_24755, J0663_25835, J0663_27880, J0663_29965.
(19) (3R)-3-Hydroxydodecanoyl-[acyl-carrier protein] <=> trans-Dodec-2-enoyl-[acp]. (3R)-3-Hydroxydodecanoyl-[acyl-carrier protein] <=> trans-Dodec-2-enoyl-[acp] + H2O (R04965, EC 4.2.1.59). Catalysed by 3-hydroxyacyl-[acyl-carrier protein] dehydratase / trans-2-decenoyl-[acyl-carrier protein] isomerase: fabA; 3-hydroxyacyl-[acyl-carrier-protein] dehydratase: fabZ, J0663_21980.
(20) trans-Dodec-2-enoyl-[acp] <=> Dodecanoyl-[acyl-carrier protein]. Dodecanoyl-[acyl-carrier protein] + NAD+ <=> trans-Dodec-2-enoyl-[acp] + NADH + H+ (R04724, EC 1.3.1.9). Catalysed by enoyl-[acyl-carrier protein] reductase I: fabI. Alternatively: Dodecanoyl-[acyl-carrier protein] + NADP+ <=> trans-Dodec-2-enoyl-[acp] + NADPH + H+ (R04725, EC 1.3.1.10). Catalysed by enoyl-[acyl-carrier protein] reductase I: fabI.
(21) Dodecanoyl-[acyl-carrier protein] + Malonyl-[acyl-carrier protein] <=> 3-Oxotetradecanoyl-[acp]. Dodecanoyl-[acyl-carrier protein] + Malonyl-[acyl-carrier protein] <=> 3-Oxotetradecanoyl-[acp] + CO2 + Acyl-carrier protein (R04726, EC 2.3.1.179, 2.3.1.41). Catalysed by 3-oxoacyl-[acyl-carrier-protein] synthase I: fabB, J0663_28835; 3-oxoacyl-[acyl-carrier-protein] synthase II: fabF, J0663_21970, J0663_21975.
(22) 3-Oxotetradecanoyl-[acp] <=> (3R)-3-Hydroxytetradecanoyl-[acyl-carrier protein]. (3R)-3-Hydroxytetradecanoyl-[acyl-carrier protein] + NADP+ <=> 3-Oxotetradecanoyl-[acp] + NADPH + H+ (R04566, EC 1.1.1.100). Catalysed by 3-oxoacyl-[acyl-carrier protein] reductase: J0663_02845, J0663_04495, J0663_07275, J0663_13920, J0663_15350, fabG, J0663_22330, J0663_24755, J0663_25835, J0663_27880, J0663_29965.
(23) (3R)-3-Hydroxytetradecanoyl-[acyl-carrier protein] <=> trans-Tetradec-2-enoyl-[acp]. (3R)-3-Hydroxytetradecanoyl-[acyl-carrier protein] <=> trans-Tetradec-2-enoyl-[acp] + H2O (R04568, EC 4.2.1.59). Catalysed by 3-hydroxyacyl-[acyl-carrier protein] dehydratase / trans-2-decenoyl-[acyl-carrier protein] isomerase: fabA; 3-hydroxyacyl-[acyl-carrier-protein] dehydratase: fabZ, J0663_21980.
(24) trans-Tetradec-2-enoyl-[acp] <=> Tetradecanoyl-[acp]. Tetradecanoyl-[acp] + NAD+ <=> trans-Tetradec-2-enoyl-[acp] + NADH + H+ (R04966, EC 1.3.1.9). Catalysed by enoyl-[acyl-carrier protein] reductase I: fabI. Alternatively: Tetradecanoyl-[acp] + NADP+ <=> trans-Tetradec-2-enoyl-[acp] + NADPH + H+ (R04967, EC 1.3.1.10). Catalysed by enoyl-[acyl-carrier protein] reductase I: fabI.
(25) Tetradecanoyl-[acp] + Malonyl-[acyl-carrier protein] <=> 3-Oxohexadecanoyl-[acp]. Tetradecanoyl-[acp] + Malonyl-[acyl-carrier protein] <=> 3-Oxohexadecanoyl-[acp] + CO2 + Acyl-carrier protein (R04968, EC 2.3.1.179, 2.3.1.41). Catalysed by 3-oxoacyl-[acyl-carrier-protein] synthase I: fabB, J0663_28835; 3-oxoacyl-[acyl-carrier-protein] synthase II: fabF, J0663_21970, J0663_21975.
(26) 3-Oxohexadecanoyl-[acp] <=> (3R)-3-Hydroxypalmitoyl-[acyl-carrier protein]. (3R)-3-Hydroxypalmitoyl-[acyl-carrier protein] + NADP+ <=> 3-Oxohexadecanoyl-[acp] + NADPH + H+ (R04543, EC 1.1.1.100). Catalysed by 3-oxoacyl-[acyl-carrier protein] reductase: J0663_02845, J0663_04495, J0663_07275, J0663_13920, J0663_15350, fabG, J0663_22330, J0663_24755, J0663_25835, J0663_27880, J0663_29965.
(27) (3R)-3-Hydroxypalmitoyl-[acyl-carrier protein] <=> trans-Hexadec-2-enoyl-[acp]. (3R)-3-Hydroxypalmitoyl-[acyl-carrier protein] <=> trans-Hexadec-2-enoyl-[acp] + H2O (R04544, EC 4.2.1.59). Catalysed by 3-hydroxyacyl-[acyl-carrier protein] dehydratase / trans-2-decenoyl-[acyl-carrier protein] isomerase: fabA; 3-hydroxyacyl-[acyl-carrier-protein] dehydratase: fabZ, J0663_21980.
(28) trans-Hexadec-2-enoyl-[acp] <=> Hexadecanoyl-[acp]. Hexadecanoyl-[acp] + NAD+ <=> trans-Hexadec-2-enoyl-[acp] + NADH + H+ (R04969, EC 1.3.1.9). Catalysed by enoyl-[acyl-carrier protein] reductase I: fabI. Alternatively: Hexadecanoyl-[acp] + NADP+ <=> trans-Hexadec-2-enoyl-[acp] + NADPH + H+ (R04970, EC 1.3.1.10). Catalysed by enoyl-[acyl-carrier protein] reductase I: fabI.

Reaction sequence 2:
(1) Acetyl-CoA + Oxaloacetate <=> Citrate. Citrate + CoA <=> Acetyl-CoA + H2O + Oxaloacetate (R00351, EC 2.3.3.1). Catalysed by citrate synthase: gltA (J0663_19030), J0663_20360, J0663_20365.
(2) Citrate <=> Isocitrate. Citrate <=> cis-Aconitate + H2O (R01325, EC 4.2.1.3). Catalysed by aconitate hydratase: acnA (J0663_07670). Then: Isocitrate <=> cis-Aconitate + H2O (R01900, EC 4.2.1.3). Catalysed by aconitate hydratase: acnA. Alternatively: Citrate <=> Isocitrate (R01324, EC 4.2.1.3). Catalysed by aconitate hydratase: acnA.
(3) Isocitrate <=> 2-Oxoglutarate. Isocitrate + NADP+ <=> Oxalosuccinate + NADPH + H+ (R01899, EC 1.1.1.42). Catalysed by isocitrate dehydrogenase: J0663_21105. Then: Oxalosuccinate <=> 2-Oxoglutarate + CO2 (R00268, EC 1.1.1.42). Catalysed by isocitrate dehydrogenase: J0663_21105. Alternatively: Isocitrate + NADP+ <=> 2-Oxoglutarate + CO2 + NADPH + H+ (R00267, EC 1.1.1.42). Catalysed by isocitrate dehydrogenase: J0663_21105.
(4) 2-Oxoglutarate + Enzyme N6-(lipoyl)lysine => [Dihydrolipoyllysine-residue succinyltransferase] S-succinyldihydrolipoyllysine. 2-Oxoglutarate + Thiamin diphosphate <=> 3-Carboxy-1-hydroxypropyl-ThPP + CO2 (R00621, EC 1.2.4.2). Catalysed by 2-oxoglutarate dehydrogenase E1 component: J0663_07410. Then: 3-Carboxy-1-hydroxypropyl-ThPP + Enzyme N6-(lipoyl)lysine <=> [Dihydrolipoyllysine-residue succinyltransferase] S-succinyldihydrolipoyllysine + Thiamin diphosphate (R03316, EC 1.2.4.2). Catalysed by 2-oxoglutarate dehydrogenase E1 component: J0663_07410. Alternatively: 2-Oxoglutarate + Enzyme N6-(lipoyl)lysine <=> [Dihydrolipoyllysine-residue succinyltransferase] S-succinyldihydrolipoyllysine + CO2 (R01700, EC 1.2.4.2). Catalysed by 2-oxoglutarate dehydrogenase E1 component: J0663_07410.
(5) [Dihydrolipoyllysine-residue succinyltransferase] S-succinyldihydrolipoyllysine => Succinyl-CoA + Enzyme N6-(dihydrolipoyl)lysine. Succinyl-CoA + Enzyme N6-(dihydrolipoyl)lysine <=> CoA + [Dihydrolipoyllysine-residue succinyltransferase] S-succinyldihydrolipoyllysine (R02570, EC 2.3.1.61). Catalysed by 2-oxoglutarate dehydrogenase E2 component (dihydrolipoamide succinyltransferase): odhB (J0663_07400).
(6) Enzyme N6-(dihydrolipoyl)lysine <=> Enzyme N6-(lipoyl)lysine. Enzyme N6-(dihydrolipoyl)lysine + NAD+ <=> Enzyme N6-(lipoyl)lysine + NADH + H+ (R07618, EC 1.8.1.4). Catalysed by dihydrolipoyl dehydrogenase: J0663_07375, lpdA (J0663_19090), lpdA (J0663_28620).
(7) Succinyl-CoA <=> Succinate. ATP + Succinate + CoA <=> ADP + Orthophosphate + Succinyl-CoA (R00405, EC 6.2.1.5). Catalysed by succinyl-CoA synthetase alpha subunit: sucD (J0663_07415); succinyl-CoA synthetase beta subunit: sucC (J0663_07420). Alternatively: Succinyl-CoA + Acetate <=> Acetyl-CoA + Succinate (R10343, EC 2.8.3.18). Catalysed by succinyl-CoA:acetate CoA-transferase: J0663_24460.
(8) Succinate <=> Fumarate. Quinone + Succinate <=> Hydroquinone + Fumarate (R02164, EC 1.3.5.1). Catalysed by succinate dehydrogenase flavoprotein subunit: J0663_07445; succinate dehydrogenase iron-sulfur subunit: J0663_07440; succinate dehydrogenase cytochrome b subunit: sdhC (J0663_07455); succinate dehydrogenase membrane anchor subunit: sdhD (J0663_07450).
(9) Fumarate <=> (S)-Malate. (S)-Malate <=> Fumarate + H2O (R01082, EC 4.2.1.2). Catalysed by fumarate hydratase, class I: J0663_21520.
(10) (S)-Malate <=> Oxaloacetate. (S)-Malate + NAD+ <=> Oxaloacetate + NADH + H+ (R00342, EC 1.1.1.37). Catalysed by malate dehydrogenase: mdh (J0663_07425).

Reaction sequence 3 (genes listed for only part of it):
(1) GTP <=> Formamidopyrimidine nucleoside triphosphate. GTP + H2O <=> Formamidopyrimidine nucleoside triphosphate (R00428, EC 3.5.4.16). Catalysed by GTP cyclohydrolase IA: folE (J0663_20460).
(2) Formamidopyrimidine nucleoside triphosphate <=> 2,5-Diaminopyrimidine nucleoside triphosphate. Formamidopyrimidine nucleoside triphosphate + H2O <=> 2,5-Diaminopyrimidine nucleoside triphosphate + Formate (R05046, EC 3.5.4.16). Catalysed by GTP cyclohydrolase IA: folE.
(3) 2,5-Diaminopyrimidine nucleoside triphosphate <=> 2,5-Diamino-6-(5'-triphosphoryl-3',4'-trihydroxy-2'-oxopentyl)-amino-4-oxopyrimidine (R05048, EC 3.5.4.16). Catalysed by GTP cyclohydrolase IA: folE.
(4) 2,5-Diamino-6-(5'-triphosphoryl-3',4'-trihydroxy-2'-oxopentyl)-amino-4-oxopyrimidine <=> 7,8-Dihydroneopterin 3'-triphosphate. 7,8-Dihydroneopterin 3'-triphosphate + H2O <=> 2,5-Diamino-6-(5'-triphosphoryl-3',4'-trihydroxy-2'-oxopentyl)-amino-4-oxopyrimidine (R04639, EC 3.5.4.16). Catalysed by GTP cyclohydrolase IA: folE.
(5) 7,8-Dihydroneopterin 3'-triphosphate <=> Dihydroneopterin phosphate. Reaction R04638. No gene is listed for this step.
(6) Dihydroneopterin phosphate <=> 7,8-Dihydroneopterin. Reaction R04621. No gene is listed for this step.
  Alternative to steps 5-6: 7,8-Dihydroneopterin 3'-triphosphate <=> 7,8-Dihydroneopterin. 7,8-Dihydroneopterin 3'-triphosphate + 3 H2O <=> 7,8-Dihydroneopterin + 3 Orthophosphate (R04620, EC 3.1.3.1). Catalysed by alkaline phosphatase: J0663_08515.
(7) 7,8-Dihydroneopterin <=> 6-(Hydroxymethyl)-7,8-dihydropterin. 7,8-Dihydroneopterin <=> Glycolaldehyde + 6-(Hydroxymethyl)-7,8-dihydropterin (R03504, EC 4.1.2.25). Catalysed by 7,8-dihydroneopterin aldolase/epimerase/oxygenase: folB (J0663_21190).
(8) 6-(Hydroxymethyl)-7,8-dihydropterin <=> 6-Hydroxymethyl-7,8-dihydropterin diphosphate. ATP + 6-(Hydroxymethyl)-7,8-dihydropterin <=> AMP + 6-Hydroxymethyl-7,8-dihydropterin diphosphate (R03503, EC 2.7.6.3). Catalysed by 2-amino-4-hydroxy-6-hydroxymethyldihydropteridine diphosphokinase: folK (J0663_21185).
(9) From the product of step 7: 6-(Hydroxymethyl)-7,8-dihydropterin <=> Dihydropteroate. 6-(Hydroxymethyl)-7,8-dihydropterin + 4-Aminobenzoate <=> Dihydropteroate + H2O (R03066, EC 2.5.1.15). Catalysed by dihydropteroate synthase: folP (J0663_21195).
(10) From the product of step 8: 6-Hydroxymethyl-7,8-dihydropterin diphosphate <=> Dihydropteroate. 6-Hydroxymethyl-7,8-dihydropterin diphosphate + 4-Aminobenzoate <=> Diphosphate + Dihydropteroate (R03067, EC 2.5.1.15). Catalysed by dihydropteroate synthase: folP.
(11) Dihydropteroate <=> Dihydrofolate. ATP + Dihydropteroate + L-Glutamate <=> ADP + Orthophosphate + Dihydrofolate (R02237, EC 6.3.2.12, 6.3.2.17). Catalysed by dihydrofolate synthase / folylpolyglutamate synthase: J0663_08780.
(12) Dihydrofolate <=> Tetrahydrofolate. Tetrahydrofolate + NAD+ <=> Dihydrofolate + NADH + H+ (R00936, EC 1.5.1.3). Catalysed by dihydrofolate reductase: J0663_01480. Alternatively: Tetrahydrofolate + NADP+ <=> Dihydrofolate + NADPH + H+ (R00939, EC 1.5.1.3). Catalysed by dihydrofolate reductase: J0663_01480.

Reaction sequence 4:
(1) beta-D-Glucose 6-phosphate <=> D-Glucono-1,5-lactone 6-phosphate. beta-D-Glucose 6-phosphate + NADP+ <=> D-Glucono-1,5-lactone 6-phosphate + NADPH + H+ (R02736, EC 1.1.1.363, 1.1.1.49). Catalysed by glucose-6-phosphate 1-dehydrogenase: zwf (J0663_12320), J0663_14670. Alternatively: beta-D-Glucose 6-phosphate + NAD+ <=> D-Glucono-1,5-lactone 6-phosphate + NADH + H+ (R10907, EC 1.1.1.363). Catalysed by glucose-6-phosphate 1-dehydrogenase: zwf, J0663_14670.
(2) D-Glucono-1,5-lactone 6-phosphate <=> 6-Phospho-D-gluconate. D-Glucono-1,5-lactone 6-phosphate + H2O <=> 6-Phospho-D-gluconate (R02035, EC 3.1.1.31). Catalysed by 6-phosphogluconolactonase: pgl (J0663_12315).
(3) 6-Phospho-D-gluconate <=> D-Ribulose 5-phosphate. 6-Phospho-D-gluconate + NADP+ <=> D-Ribulose 5-phosphate + CO2 + NADPH + H+ (R01528, EC 1.1.1.44). Catalysed by 6-phosphogluconate dehydrogenase: gnd (J0663_05295), gndA (J0663_21935). Alternatively: 6-Phospho-D-gluconate + NAD+ <=> D-Ribulose 5-phosphate + CO2 + NADH + H+ (R10221, EC 1.1.1.343). Catalysed by 6-phosphogluconate dehydrogenase: gnd, gndA.
(4) D-Ribulose 5-phosphate <=> D-Xylulose 5-phosphate (R01529, EC 5.1.3.1). Catalysed by ribulose-phosphate 3-epimerase: J0663_20865, J0663_24550.
(5) From the product of step 3: D-Ribulose 5-phosphate <=> D-Ribose 5-phosphate. D-Ribose 5-phosphate <=> D-Ribulose 5-phosphate (R01056, EC 5.3.1.6). Catalysed by ribose 5-phosphate isomerase A: rpiA (J0663_21495).
(6) D-Ribose 5-phosphate + D-Xylulose 5-phosphate <=> Sedoheptulose 7-phosphate + D-Glyceraldehyde 3-phosphate. Sedoheptulose 7-phosphate + D-Glyceraldehyde 3-phosphate <=> D-Ribose 5-phosphate + D-Xylulose 5-phosphate (R01641, EC 2.2.1.1). Catalysed by transketolase: tkt (J0663_05345), J0663_21575, J0663_21580.
(7) Sedoheptulose 7-phosphate + D-Glyceraldehyde 3-phosphate <=> D-Erythrose 4-phosphate + D-Fructose 6-phosphate (R08575, EC 2.2.1.2). Catalysed by transaldolase: tal (J0663_06300).
(8) D-Erythrose 4-phosphate + D-Xylulose 5-phosphate <=> D-Fructose 6-phosphate + D-Glyceraldehyde 3-phosphate. D-Fructose 6-phosphate + D-Glyceraldehyde 3-phosphate <=> D-Erythrose 4-phosphate + D-Xylulose 5-phosphate (R01067, EC 2.2.1.1). Catalysed by transketolase: tkt, J0663_21575, J0663_21580.
(9) D-Fructose 6-phosphate <=> alpha-D-Glucose 6-phosphate. alpha-D-Glucose 6-phosphate <=> D-Fructose 6-phosphate (R13199, EC 5.3.1.9). Catalysed by glucose-6-phosphate isomerase: pgi (J0663_11130).
(10) alpha-D-Glucose 6-phosphate <=> beta-D-Glucose 6-phosphate (R02739, EC 5.3.1.9). Catalysed by glucose-6-phosphate isomerase: pgi.

Reaction sequence 5:
(1) Pyruvate <=> (S)-2-Acetolactate. (S)-2-Acetolactate + CO2 <=> 2 Pyruvate (R00226, EC 2.2.1.6). Catalysed by acetolactate synthase I/II/III large subunit: J0663_01430, J0663_01910, J0663_23310; acetolactate synthase I/III small subunit: ilvN (J0663_01425).
(2) (S)-2-Acetolactate <=> 3-Hydroxy-3-methyl-2-oxobutanoic acid (R05071, EC 1.1.1.86). Catalysed by ketol-acid reductoisomerase: ilvC (J0663_01215).
(3) 3-Hydroxy-3-methyl-2-oxobutanoic acid => (R)-2,3-Dihydroxy-3-methylbutanoate. (R)-2,3-Dihydroxy-3-methylbutanoate + NADP+ <=> 3-Hydroxy-3-methyl-2-oxobutanoic acid + NADPH + H+ (R04440, EC 1.1.1.86). Catalysed by ketol-acid reductoisomerase: ilvC.
  Alternative to steps 2-3: (S)-2-Acetolactate => (R)-2,3-Dihydroxy-3-methylbutanoate. (R)-2,3-Dihydroxy-3-methylbutanoate + NADP+ <=> (S)-2-Acetolactate + NADPH + H+ (R04439, EC 1.1.1.86). Catalysed by ketol-acid reductoisomerase: ilvC.
(4) (R)-2,3-Dihydroxy-3-methylbutanoate <=> 3-Methyl-2-oxobutanoic acid. (R)-2,3-Dihydroxy-3-methylbutanoate <=> 3-Methyl-2-oxobutanoic acid + H2O (R04441, EC 4.2.1.9). Catalysed by dihydroxy-acid dehydratase: ilvD (J0663_17455).
(5) 3-Methyl-2-oxobutanoic acid <=> L-Valine. L-Valine + 2-Oxoglutarate <=> 3-Methyl-2-oxobutanoic acid + L-Glutamate (R01214, EC 2.6.1.42). Catalysed by branched-chain amino acid aminotransferase: J0663_01195, J0663_14790.
(6) New starting compound: 2-Oxobutanoate <=> (S)-2-Aceto-2-hydroxybutanoate. Pyruvate + 2-Oxobutanoate <=> (S)-2-Aceto-2-hydroxybutanoate + CO2 (R08648, EC 2.2.1.6). Catalysed by acetolactate synthase I/II/III large subunit: J0663_01430, J0663_01910, J0663_23310; acetolactate synthase I/III small subunit: ilvN.
(7) (S)-2-Aceto-2-hydroxybutanoate <=> (R)-3-Hydroxy-3-methyl-2-oxopentanoate (R05069, EC 1.1.1.86). Catalysed by ketol-acid reductoisomerase: ilvC.
(8) (R)-3-Hydroxy-3-methyl-2-oxopentanoate => (R)-2,3-Dihydroxy-3-methylpentanoate. (R)-2,3-Dihydroxy-3-methylpentanoate + NADP+ <=> (R)-3-Hydroxy-3-methyl-2-oxopentanoate + NADPH + H+ (R05068, EC 1.1.1.86). Catalysed by ketol-acid reductoisomerase: ilvC.
(9) (R)-2,3-Dihydroxy-3-methylpentanoate <=> (S)-3-Methyl-2-oxopentanoic acid. (R)-2,3-Dihydroxy-3-methylpentanoate <=> (S)-3-Methyl-2-oxopentanoic acid + H2O (R05070, EC 4.2.1.9). Catalysed by dihydroxy-acid dehydratase: ilvD.
(10) (S)-3-Methyl-2-oxopentanoic acid <=> L-Isoleucine. L-Isoleucine + 2-Oxoglutarate <=> (S)-3-Methyl-2-oxopentanoic acid + L-Glutamate (R02199, EC 2.6.1.42). Catalysed by branched-chain amino acid aminotransferase: J0663_01195, J0663_14790.

Reaction sequence 6:
(1) 5-Phospho-alpha-D-ribose 1-diphosphate + L-Glutamine <=> 5-Phosphoribosylamine. 5-Phosphoribosylamine + Diphosphate + L-Glutamate <=> L-Glutamine + 5-Phospho-alpha-D-ribose 1-diphosphate + H2O (R01072, EC 2.4.2.14). Catalysed by amidophosphoribosyltransferase: J0663_16075.
(2) 5-Phosphoribosylamine <=> 5'-Phosphoribosylglycinamide. ATP + 5-Phosphoribosylamine + Glycine <=> ADP + Orthophosphate + 5'-Phosphoribosylglycinamide (R04144, EC 6.3.4.13). Catalysed by phosphoribosylamine---glycine ligase: purD (J0663_13155).
(3) 5'-Phosphoribosylglycinamide <=> 5'-Phosphoribosyl-N-formylglycinamide. 10-Formyltetrahydrofolate + 5'-Phosphoribosylglycinamide <=> Tetrahydrofolate + 5'-Phosphoribosyl-N-formylglycinamide (R04325, EC 2.1.2.2). Catalysed by phosphoribosylglycinamide formyltransferase 1: J0663_16370.
(4) 5'-Phosphoribosyl-N-formylglycinamide <=> 2-(Formamido)-N1-(5'-phosphoribosyl)acetamidine. ATP + 5'-Phosphoribosyl-N-formylglycinamide + L-Glutamine + H2O <=> ADP + Orthophosphate + 2-(Formamido)-N1-(5'-phosphoribosyl)acetamidine + L-Glutamate (R04463, EC 6.3.5.3). Catalysed by phosphoribosylformylglycinamidine synthase subunit PurS: purS (J0663_20910); phosphoribosylformylglycinamidine synthase subunit PurQ / glutaminase: purQ (J0663_20920); phosphoribosylformylglycinamidine synthase subunit PurL: purL (J0663_20945).
(5) 2-(Formamido)-N1-(5'-phosphoribosyl)acetamidine <=> Aminoimidazole ribotide. ATP + 2-(Formamido)-N1-(5'-phosphoribosyl)acetamidine <=> ADP + Orthophosphate + Aminoimidazole ribotide (R04208, EC 6.3.3.1). Catalysed by phosphoribosylformylglycinamidine cyclo-ligase: J0663_16375.
(6) Aminoimidazole ribotide <=> 5-Carboxyamino-1-(5-phospho-D-ribosyl)imidazole. ATP + Aminoimidazole ribotide + HCO3- <=> ADP + Orthophosphate + 5-Carboxyamino-1-(5-phospho-D-ribosyl)imidazole (R07404, EC 6.3.4.18). Catalysed by 5-(carboxyamino)imidazole ribonucleotide synthase: J0663_05530.
(7) 5-Carboxyamino-1-(5-phospho-D-ribosyl)imidazole <=> 1-(5-Phospho-D-ribosyl)-5-amino-4-imidazolecarboxylate (R07405, EC 5.4.99.18). Catalysed by 5-(carboxyamino)imidazole ribonucleotide mutase: purE (J0663_05525).
(8) 1-(5-Phospho-D-ribosyl)-5-amino-4-imidazolecarboxylate <=> 1-(5'-Phosphoribosyl)-5-amino-4-(N-succinocarboxamide)-imidazole. ATP + 1-(5-Phospho-D-ribosyl)-5-amino-4-imidazolecarboxylate + L-Aspartate <=> ADP + Orthophosphate + 1-(5'-Phosphoribosyl)-5-amino-4-(N-succinocarboxamide)-imidazole (R04591, EC 6.3.2.6). Catalysed by phosphoribosylaminoimidazole-succinocarboxamide synthase: J0663_04870, J0663_20905.
(9) 1-(5'-Phosphoribosyl)-5-amino-4-(N-succinocarboxamide)-imidazole <=> 1-(5'-Phosphoribosyl)-5-amino-4-imidazolecarboxamide. 1-(5'-Phosphoribosyl)-5-amino-4-(N-succinocarboxamide)-imidazole <=> Fumarate + 1-(5'-Phosphoribosyl)-5-amino-4-imidazolecarboxamide (R04559, EC 4.3.2.2). Catalysed by adenylosuccinate lyase: J0663_20880.
(10) 1-(5'-Phosphoribosyl)-5-amino-4-imidazolecarboxamide <=> 1-(5'-Phosphoribosyl)-5-formamido-4-imidazolecarboxamide. 10-Formyltetrahydrofolate + 1-(5'-Phosphoribosyl)-5-amino-4-imidazolecarboxamide <=> Tetrahydrofolate + 1-(5'-Phosphoribosyl)-5-formamido-4-imidazolecarboxamide (R04560, EC 2.1.2.3). Catalysed by phosphoribosylaminoimidazolecarboxamide formyltransferase / IMP cyclohydrolase: purH (J0663_08560).
(11) 1-(5'-Phosphoribosyl)-5-formamido-4-imidazolecarboxamide <=> IMP. IMP + H2O <=> 1-(5'-Phosphoribosyl)-5-formamido-4-imidazolecarboxamide (R01127, EC 3.5.4.10). Catalysed by phosphoribosylaminoimidazolecarboxamide formyltransferase / IMP cyclohydrolase: purH.

Reaction sequence 7:
(1) 5-Phospho-alpha-D-ribose 1-diphosphate <=> 1-(5-Phospho-D-ribosyl)-ATP. 1-(5-Phospho-D-ribosyl)-ATP + Diphosphate <=> ATP + 5-Phospho-alpha-D-ribose 1-diphosphate (R01071, EC 2.4.2.17). Catalysed by ATP phosphoribosyltransferase: J0663_12810; ATP phosphoribosyltransferase regulatory subunit: J0663_12805.
(2) 1-(5-Phospho-D-ribosyl)-ATP <=> Phosphoribosyl-AMP. 1-(5-Phospho-D-ribosyl)-ATP + H2O <=> Phosphoribosyl-AMP + Diphosphate (R04035, EC 3.6.1.31). Catalysed by phosphoribosyl-ATP pyrophosphohydrolase: J0663_08865.
(3) Phosphoribosyl-AMP <=> 5-(5-Phospho-D-ribosylaminoformimino)-1-(5-phosphoribosyl)-imidazole-4-carboxamide. Phosphoribosyl-AMP + H2O <=> 5-(5-Phospho-D-ribosylaminoformimino)-1-(5-phosphoribosyl)-imidazole-4-carboxamide (R04037, EC 3.5.4.19). Catalysed by phosphoribosyl-AMP cyclohydrolase: hisI (J0663_20465).
(4) 5-(5-Phospho-D-ribosylaminoformimino)-1-(5-phosphoribosyl)-imidazole-4-carboxamide <=> N-(5'-Phospho-D-1'-ribulosylformimino)-5-amino-1-(5''-phospho-D-ribosyl)-4-imidazolecarboxamide (R04640, EC 5.3.1.16). Catalysed by phosphoribosylformimino-5-aminoimidazole carboxamide ribotide isomerase: hisA (J0663_08875).

The pathway described above: Metabolic pathways - Rhizobium lentis
KEGG pathway rln01100
Class: Pathway map
